Pathway: Exopolysaccharide biosynthesis - Mycobacterium tuberculosis CCDC5079
KEGG pathway mtur00543
Organism: Mycobacterium tuberculosis CCDC5079 (Prokaryotes > Bacteria > Actinomycetota > Mycobacterium)
Projected from a reference pathway through KEGG orthologs, so not all of it need apply to this organism.
Class: Metabolism > Glycan biosynthesis and metabolism

[Genes]
  rfe (CFBS_1384): undecaprenyl-phosphate alpha-N-acetylglucosaminyltransferase [K02851; EC 2.7.8.33, 2.7.8.35]
  cysE (CFBS_2472): putative serine acetyltransferase CysE [K00640; EC 2.3.1.30]
